reductive acetyl coenzyme A pathway I (homoacetogenic bacteria) in an organism or community that the file does not name
Subsystem of L_lactis_310 (DriesClose/Validation-PaRMMoSaHN), a genome-scale metabolic model of an organism or community that the file does not name. It holds 3 reactions and 2 genes.

1. Formate:tetrahydrofolate ligase (ADP-forming), EC 6.3.4.3
   ATP + Formate + Tetrahydrofolate -> Phosphate + ADP + 10-Formyltetrahydrofolate  (cytosol)
   Genes: MAHDIM_05765

2. 5,10-Methenyltetrahydrofolate 5-hydrolase(decyclizing), EC 3.5.4.9
   H2O + 5-10-Methenyltetrahydrofolate <-> H+ + 10-Formyltetrahydrofolate  (cytosol)
   Genes: MAHDIM_05015

3. 5,10-methylenetetrahydrofolate:NADP+ oxidoreductase, EC 1.5.1.5
   NADP + 5-10-Methylenetetrahydrofolate <-> NADPH + 5-10-Methenyltetrahydrofolate  (cytosol)
   Genes: MAHDIM_05015